One subsystem of JX_bin_36_pep (JianfengLiu1/Biohydrogen_GEMs_iMeta), a genome-scale metabolic model of an organism or community that the file does not name: 27 reactions and 14 genes.
The model file names no subsystems; reactions are grouped by the subsystem or pathway that their identifiers have in BiGG, VMH, KEGG or MetaCyc, so a group may be only a fragment of its pathway.

- Acyl carrier protein + ATP + Dodecanoate (n-C12:0) → AMP + Dodecanoyl-ACP (n-C12:0ACP) + Diphosphate in the cytosol. Acyl-[acyl-carrier-protein] synthetase  (n-C12:0) (EC 6.2.1.), no gene assigned.
- 2 D-Alanine + ATP ⇌ ADP + D-Alanyl-D-alanine + H+ + Phosphate in the cytosol. D-alanine-D-alanine ligase (reversible) (EC 6.3.2.4), encoded by JX_bin_36_GM000734.
- D-Alanyl-D-alanine + ATP + UDP-N-acetylmuramoyl-L-alanyl-D-gamma-glutamyl-meso-2,6-diaminopimelate → ADP + H+ + Phosphate + UDP-N-acetylmuramoyl-L-alanyl-D-glutamyl-meso-2,6-diaminopimeloyl-D-alanyl-D-alanine in the cytosol. UDP-N-acetylmuramoyl-L-alanyl-D-glutamyl-meso-2,6-diaminopimeloyl-D-alanyl-D-alanine synthetase (EC 6.3.2.10), encoded by JX_bin_36_GM000733.
- Undecaprenyl phosphate + UDP-N-acetylmuramoyl-L-alanyl-D-glutamyl-meso-2,6-diaminopimeloyl-D-alanyl-D-alanine → Undecaprenyl-diphospho-N-acetylmuramoyl-L-alanyl-D-glutamyl-meso-2,6-diaminopimeloyl-D-alanyl-D-alanine + UMP in the cytosol. Phospho-N-acetylmuramoyl-pentapeptide-transferase (meso-2,6-diaminopimelate) (EC 2.7.8.13), encoded by JX_bin_36_GM001260.
- UDP-N-acetyl-D-glucosamine + Undecaprenyl-diphospho-N-acetylmuramoyl-L-alanyl-D-glutamyl-meso-2,6-diaminopimeloyl-D-alanyl-D-alanine → H+ + Undecaprenyl-diphospho-N-acetylmuramoyl-(N-acetylglucosamine)-L-ala-D-glu-meso-2,6-diaminopimeloyl-D-ala-D-ala + UDP in the cytosol. UDP-N-acetylglucosamine-N-acetylmuramyl-(pentapeptide)pyrophosphoryl-undecaprenol N-acetylglucosamine transferase (EC 2.4.1.227), encoded by JX_bin_36_GM000530 or JX_bin_36_GM000666.
- Decanoyl-CoA (n-C10:0CoA) + H2O → CoA + Decanoate (n-C10:0) + H+ in the cytosol. Fatty-acid-CoA thioesterase (decanoate) (EC 3.1.2.2), no gene assigned.
- H2O + Octadecenoyl-CoA (n-C18:1CoA) → CoA + H+ + Octadecenoate (n-C18:1) in the cytosol. Fatty-acid-CoA thioesterase (octadecenoate), no gene assigned.
- ATP [cytosol] + CoA [cytosol] + Dodecanoate (n-C12:0) [periplasm] + H+ [periplasm] → AMP [cytosol] + Dodecanoyl-CoA (n-C12:0CoA) [cytosol] + H+ [cytosol] + Diphosphate [cytosol]. Fatty-acid-CoA ligase (dodecanoate transport via vectoral Co-A coupling), encoded by JX_bin_36_GM001490.
- ATP [cytosol] + CoA [cytosol] + H+ [periplasm] + Tetradecanoate (n-C14:0) [periplasm] → AMP [cytosol] + H+ [cytosol] + Diphosphate [cytosol] + Tetradecanoyl-CoA (n-C14:0CoA) [cytosol]. Fatty-acid-CoA ligase (tetradecanoate transport via vectoral Co-A coupling), encoded by JX_bin_36_GM001490.
- H2O + Tetradecanoyl-CoA (n-C14:0CoA) → CoA + H+ + Tetradecanoate (n-C14:0) in the cytosol. Fatty-acid-CoA thioesterase (tetradecanoate) (EC 3.1.2.2), no gene assigned.
- ATP [cytosol] + CoA [cytosol] + H+ [periplasm] + Hexadecanoate (n-C16:0) [periplasm] → AMP [cytosol] + H+ [cytosol] + Palmitoyl-CoA (n-C16:0CoA) [cytosol] + Diphosphate [cytosol]. Fatty-acid-CoA ligase (hexadecanoate transport via vectoral Co-A coupling), encoded by JX_bin_36_GM001490.
- H2O + Palmitoyl-CoA (n-C16:0CoA) → CoA + H+ + Hexadecanoate (n-C16:0) in the cytosol. Fatty-acid-CoA thioesterase (hexadecanoate) (EC 3.1.2.2, 3.1.2.22), no gene assigned.
- ATP [cytosol] + CoA [cytosol] + H+ [periplasm] + Hexadecenoate (n-C16:1) [periplasm] → AMP [cytosol] + H+ [cytosol] + Hexadecenoyl-CoA (n-C16:1CoA) [cytosol] + Diphosphate [cytosol]. Fatty-acid-CoA ligase (hexadecenoate transport via vectoral Co-A coupling), encoded by JX_bin_36_GM001490.
- H2O + Hexadecenoyl-CoA (n-C16:1CoA) → CoA + H+ + Hexadecenoate (n-C16:1) in the cytosol. Fatty-acid-CoA thioesterase (hexadecenoate), no gene assigned.
- Acyl carrier protein + ATP + Hexadecenoate (n-C16:1) → AMP + Cis-hexadec-9-enoyl-[acyl-carrier protein] (n-C16:1) + Diphosphate in the cytosol. Acyl-[acyl-carrier-protein] synthetase  (n-C16:1), no gene assigned.
- Acetyl-CoA + D-Glucosamine 1-phosphate → N-Acetyl-D-glucosamine 1-phosphate + CoA + H+ in the cytosol. Glucosamine-1-phosphate N-acetyltransferase (EC 2.3.1.157, 2.3.1.4), no gene assigned.
- N-Acetyl-D-glucosamine 1-phosphate + H+ + UTP → Diphosphate + UDP-N-acetyl-D-glucosamine in the cytosol. UDP-N-acetylglucosamine diphosphorylase (EC 2.7.7.23), no gene assigned.
- Phosphoenolpyruvate + UDP-N-acetyl-D-glucosamine → Phosphate + UDP-N-acetyl-3-O-(1-carboxyvinyl)-D-glucosamine in the cytosol. UDP-N-acetylglucosamine 1-carboxyvinyltransferase (EC 2.5.1.7), encoded by JX_bin_36_GM000372 or JX_bin_36_GM000890.
- H+ + NADPH + UDP-N-acetyl-3-O-(1-carboxyvinyl)-D-glucosamine → NADP+ + UDP-N-acetylmuramate in the cytosol. UDP-N-acetylenolpyruvoylglucosamine reductase (EC 1.3.1.98), encoded by JX_bin_36_GM001638.
- L-Alanine + ATP + UDP-N-acetylmuramate → ADP + H+ + Phosphate + UDP-N-acetylmuramoyl-L-alanine in the cytosol. UDP-N-acetylmuramoyl-L-alanine synthetase (EC 6.3.2.8), encoded by JX_bin_36_GM001164.
- ATP + D-Glutamate + UDP-N-acetylmuramoyl-L-alanine → ADP + H+ + Phosphate + UDP-N-acetylmuramoyl-L-alanyl-D-glutamate in the cytosol. UDP-N-acetylmuramoyl-L-alanyl-D-glutamate synthetase (EC 6.3.2.9), no gene assigned.
- Meso-2,6-Diaminoheptanedioate + ATP + UDP-N-acetylmuramoyl-L-alanyl-D-glutamate → ADP + H+ + Phosphate + UDP-N-acetylmuramoyl-L-alanyl-D-gamma-glutamyl-meso-2,6-diaminopimelate in the cytosol. UDP-N-acetylmuramoyl-L-alanyl-D-glutamyl-meso-2,6-diaminopimelate synthetase (EC 6.3.2.13), no gene assigned.
- D-Fructose 6-phosphate + L-Glutamine → D-Glucosamine 6-phosphate + L-Glutamate in the cytosol. Glutamine-fructose-6-phosphate transaminase (EC 2.6.1.16), encoded by JX_bin_36_GM001371.
- D-Glucosamine 1-phosphate ⇌ D-Glucosamine 6-phosphate in the cytosol. Phosphoglucosamine mutase (EC 5.4.2.10), encoded by JX_bin_36_GM000989.
- D-Glutamate ⇌ L-Glutamate in the cytosol. Glutamate racemase (EC 5.1.1.3), encoded by JX_bin_36_GM000368.
- H2O + Undecaprenyl diphosphate → H+ + Phosphate + Undecaprenyl phosphate in the cytosol. Undecaprenyl-diphosphatase, encoded by JX_bin_36_GM000783.
- H2O + Undecaprenyl diphosphate → H+ + Phosphate + Undecaprenyl phosphate in the extracellular space. Undecaprenyl-diphosphatase (periplasm), encoded by JX_bin_36_GM000783.

Genes: JX_bin_36_GM000734, JX_bin_36_GM001490, JX_bin_36_GM001371, JX_bin_36_GM000368, JX_bin_36_GM001260, JX_bin_36_GM000989, JX_bin_36_GM000372, JX_bin_36_GM000890, JX_bin_36_GM000530, JX_bin_36_GM000666, JX_bin_36_GM001164, JX_bin_36_GM001638, JX_bin_36_GM000783, JX_bin_36_GM000733

Subsystem: Cell Envelope Biosynthesis